Peptide metabolism in Leptotrichia wadei KA00185
Subsystem of AGORA2 Leptotrichia wadei KA00185, a genome-scale metabolic model of Leptotrichia wadei KA00185, version 2.01. It holds 18 reactions and 3 genes.
Reactions are grouped by the subsystem they have in other AGORA2 strains.

1. Hydrolysis of L-alanyl-L-aspartate, EC 3.4.11.23
   L-alanyl-L-aspartate + Water ⇌ L-alanine + L-aspartate  (cytoplasm)
   Genes: HMPREF3180_RS01430 or HMPREF3180_RS01870 or HMPREF3180_RS03080

2. Hydrolysis of L-alanyl-L-glutamine, EC 3.4.11.23
   L-alanyl-L-glutamine + Water ⇌ L-alanine + L-glutamine  (cytoplasm)
   Genes: HMPREF3180_RS01430 or HMPREF3180_RS01870 or HMPREF3180_RS03080

3. Hydrolysis of L-alanyl-L-glutamate, EC 3.4.11.23
   L-alanyl-L-glutamate + Water ⇌ L-alanine + L-glutamate  (cytoplasm)
   Genes: HMPREF3180_RS01430 or HMPREF3180_RS01870 or HMPREF3180_RS03080

4. Hydrolysis of L-alanylglycine, EC 3.4.11.23
   L-alanylglycine + Water ⇌ L-alanine + Glycine  (cytoplasm)
   Genes: HMPREF3180_RS01430 or HMPREF3180_RS01870 or HMPREF3180_RS03080

5. Hydrolysis of L-alanyl-L-histidine, EC 3.4.11.23
   L-alanyl-L-histidine + Water ⇌ L-alanine + L-histidine  (cytoplasm)
   Genes: HMPREF3180_RS01430 or HMPREF3180_RS01870 or HMPREF3180_RS03080

6. Hydrolysis of L-alanyl-L-leucine, EC 3.4.11.23
   L-alanyl-L-leucine + Water ⇌ L-alanine + L-leucine  (cytoplasm)
   Genes: HMPREF3180_RS01430 or HMPREF3180_RS01870 or HMPREF3180_RS03080

7. Hydrolysis of L-alanyl-L-threonine, EC 3.4.11.23
   L-alanyl-L-threonine + Water ⇌ L-alanine + L-threonine  (cytoplasm)
   Genes: HMPREF3180_RS01430 or HMPREF3180_RS01870 or HMPREF3180_RS03080

8. Hydrolysis of L-methionyl-L-alanine, EC 3.4.11.23
   Water + L-methionyl-L-alanine ⇌ L-alanine + L-methionine  (cytoplasm)
   Genes: HMPREF3180_RS01430 or HMPREF3180_RS01870 or HMPREF3180_RS03080

9. Hydrolysis of Glycyl-L-methionine, EC 3.4.11.23
   Glycyl-L-methionine + Water ⇌ Glycine + L-methionine  (cytoplasm)
   Genes: HMPREF3180_RS01430 or HMPREF3180_RS01870 or HMPREF3180_RS03080

10. Hydrolysis of Glycyl-L-asparagine, EC 3.4.11.23
   Glycyl-L-asparagine + Water ⇌ L-asparagine + Glycine  (cytoplasm)
   Genes: HMPREF3180_RS01430 or HMPREF3180_RS01870 or HMPREF3180_RS03080

11. Hydrolysis of Glycyl-L-aspartate, EC 3.4.11.23
   Glycyl-L-aspartate + Water ⇌ L-aspartate + Glycine  (cytoplasm)
   Genes: HMPREF3180_RS01430 or HMPREF3180_RS01870 or HMPREF3180_RS03080

12. Hydrolysis of Glycyl-L-glutamine, EC 3.4.11.23
   Glycyl-L-glutamine + Water ⇌ L-glutamine + Glycine  (cytoplasm)
   Genes: HMPREF3180_RS01430 or HMPREF3180_RS01870 or HMPREF3180_RS03080

13. Hydrolysis of Glycyl-L-glutamate, EC 3.4.11.23
   Glycyl-L-glutamate + Water ⇌ L-glutamate + Glycine  (cytoplasm)
   Genes: HMPREF3180_RS01430 or HMPREF3180_RS01870 or HMPREF3180_RS03080

14. Hydrolysis of Glycylleucine, EC 3.4.11.2
   Glycylleucine + Water ⇌ Glycine + L-leucine  (cytoplasm)
   Genes: HMPREF3180_RS01430 or HMPREF3180_RS01870 or HMPREF3180_RS03080

15. Hydrolysis of Glycylphenylalanine, EC 3.4.11.2
   Glycylphenylalanine + Water ⇌ Glycine + L-phenylalanine  (cytoplasm)
   Genes: HMPREF3180_RS01430 or HMPREF3180_RS01870 or HMPREF3180_RS03080

16. Hydrolysis of Prolylglycine, EC 3.4.13.18
   Glycylproline + Water ⇌ Glycine + L-proline  (cytoplasm)
   Genes: HMPREF3180_RS01430 or HMPREF3180_RS01870 or HMPREF3180_RS03080

17. Hydrolysis of Glycyl-L-tyrosine, EC 3.4.11.23
   Glycyl-L-tyrosine + Water ⇌ Glycine + L-tyrosine  (cytoplasm)
   Genes: HMPREF3180_RS01430 or HMPREF3180_RS01870 or HMPREF3180_RS03080

18. Gly-Cys aminopeptidase
   Gly-Cys + Water → L-cysteine + Glycine  (cytoplasm)
   Genes: HMPREF3180_RS01430 or HMPREF3180_RS01870 or HMPREF3180_RS03080